GCA_000011065.1 (dienerlab/2026_strain_course): 2-oxoisovalerate decarboxylation to isobutanoyl-CoA
Organism: an organism or community that the file does not name
12 reactions and 5 genes.

- Pyruvate + NAD + CoA => CO2 + NADH + Acetyl-CoA in the cytosol. pyruvate:NAD+ 2-oxidoreductase (CoA-acetylating) (EC 1.8.1.4), encoded by AE015928_1_316 or AE015928_1_318 or AE015928_1_3264.
- NAD + Glycine + Tetrahydrofolate => CO2 + NADH + NH3 + 5-10-Methylenetetrahydrofolate in the cytosol. glycine synthase (EC 1.4.4.2), encoded by AE015928_1_1176.
- NAD + Dihydrolipoamide <=> H+ + NADH + Lipoamide in the cytosol. Dihydrolipoamide:NAD+ oxidoreductase (EC 1.8.1.4), encoded by AE015928_1_1580 or AE015928_1_316 or AE015928_1_3264.
- H+ + NAD + CoA + 2-Oxoadipate => CO2 + NADH + Glutaryl-CoA in the cytosol. 2-oxoadipate dehydrogenase complex (EC 1.8.1.4), encoded by AE015928_1_1580 or AE015928_1_316 or AE015928_1_318 or AE015928_1_3264.
- Isobutyryl-CoA + Dihydrolipoamide <=> CoA + S-(2-Methylpropionyl)-dihydrolipoamide in the cytosol. 2-methylpropanoyl-CoA:enzyme N6-(dihydrolipoyl)lysine S-(2-methylpropanoyl)transferase (EC 2.3.1.168), encoded by AE015928_1_318.
- Dihydrolipoamide + 2-Methylbutyryl-CoA <=> CoA + S-(2-Methylbutanoyl)-dihydrolipoamide in the cytosol. branched chain alpha-keto acid dehydrogenase E2 subunit (din3) (EC 2.3.1.168), encoded by AE015928_1_318.
- Isovaleryl-CoA + Dihydrolipoamide <=> CoA + S-(3-Methylbutanoyl)-dihydrolipoamide in the cytosol. branched chain alpha-keto acid dehydrogenase E2 subunit (din3) (EC 2.3.1.168), encoded by AE015928_1_318.
- Dihydrolipoamide + 2-Methylbutyryl-CoA <=> CoA + S-(2-Methylbutanoyl)-dihydrolipoamide-E in the cytosol. (S)-2-methylbutanoyl-CoA:enzyme N6-(dihydrolipoyl)lysine S-(2-methylbutanoyl)transferase (EC 2.3.1.168), encoded by AE015928_1_318.
- NAD + Dihydrolipolprotein <=> H+ + NADH + Lipoylprotein in the cytosol. dihydrolipoylprotein:NAD+ oxidoreductase (EC 1.8.1.4), encoded by AE015928_1_1580 or AE015928_1_316 or AE015928_1_3264.
- Isovaleryl-CoA + Dihydrolipoamide <=> CoA + S-(3-Methylbutanoyl)-dihydrolipoamide-E in the cytosol. 3-methylbutanoyl-CoA:enzyme N6-(dihydrolipoyl)lysine S-(3-methylbutanoyl)transferase (EC 2.3.1.168), encoded by AE015928_1_318.
- NAD + 2-Oxoglutarate + CoA => CO2 + NADH + Succinyl-CoA in the cytosol. 2-Oxoglutarate dehydrogenase complex (EC 1.8.1.4), encoded by AE015928_1_1580 or AE015928_1_316 or AE015928_1_318 or AE015928_1_3264.
- NAD + Dihydrolipoamide-E <=> H+ + NADH + Enzyme N6-(lipoyl)lysine in the cytosol. enzyme N6-(dihydrolipoyl)lysine:NAD+ oxidoreductase (EC 1.8.1.4), encoded by AE015928_1_1580 or AE015928_1_316 or AE015928_1_3264.